Ubiquinone and other terpenoid-quinone biosynthesis in Levilactobacillus brevis
Subsystem of Lactobacillus brevis strain TMW 1.2111 (Tjmoutinho/Lactobacillus), a genome-scale metabolic model of Levilactobacillus brevis. It holds 9 reactions and 6 genes.
The model file names no subsystems; reactions are grouped by the subsystem or pathway that their identifiers have in BiGG, VMH, KEGG or MetaCyc, so a group may be only a fragment of its pathway.

1. L-Tyrosine:2-oxoglutarate aminotransferase (rxn00527_c), EC 2.6.1.1, 2.6.1.5, 2.6.1.57
   2-Oxoglutarate + L-Tyrosine <-> L-Glutamate + p-hydroxyphenylpyruvate  (cytosol)
   Genes: 1580__SBML_DOTxSBML_DOT__peg_._1368 or 1580__SBML_DOTxSBML_DOT__peg_._1369

2. O-Succinylbenzoate:CoA ligase (AMP-forming) (rxn02831_c), EC 6.2.1.26
   ATP + CoA + Succinylbenzoate -> PPi + AMP + H+ + Succinylbenzoyl-CoA  (cytosol)
   Genes: 1580__SBML_DOTxSBML_DOT__peg_._112 or 1580__SBML_DOTxSBML_DOT__peg_._113 or 1580__SBML_DOTxSBML_DOT__peg_._114

3. 4-(2-carboxyphenyl)-4-oxobutanoyl-CoA dehydratase (cyclizing) (rxn05024_c), EC 4.1.3.36
   H+ + Succinylbenzoyl-CoA -> H2O + 1,4-Dihydroxy-2-naphthoyl-CoA  (cytosol)
   Genes: 1580__SBML_DOTxSBML_DOT__peg_._111

4. S-adenosyl-L-methionine:3-(all-trans-octaprenyl)benzene-1,2-diol 2-O-methyltransferase (rxn03395_c), EC 2.1.1.222
   S-Adenosyl-L-methionine + 2-Octaprenyl-6-hydroxyphenol -> S-Adenosyl-homocysteine + H+ + 2-Octaprenyl-6-methoxyphenol  (cytosol)

5. rxn03397_c, EC 2.1.1.201
   S-Adenosyl-L-methionine + 2-Octaprenyl-6-methoxy-1,4-benzoquinone -> S-Adenosyl-homocysteine + H+ + 2-Octaprenyl-3-methyl-6-methoxy-1,4-benzoquinone  (cytosol)

6. 2-Octaprenyl-3-methyl-6-methoxy-1,4-benzoquinone ,NADPH2:oxygen oxidoreductase (rxn04139_c), EC 1.14.13.-
   NADPH + O2 + H+ + 2-Octaprenyl-3-methyl-6-methoxy-1,4-benzoquinone -> H2O + NADP + 2-Octaprenyl-3-methyl-5-hydroxy-6-methoxy-1,4-benzoquinone  (cytosol)

7. 3-demethylubiquinone-9 3-o-methyltransferase (rxn11946_c), EC 2.1.1.64
   S-Adenosyl-L-methionine + 2-Octaprenyl-3-methyl-5-hydroxy-6-methoxy-1,4-benzoquinone -> S-Adenosyl-homocysteine + H+ + Ubiquinone-8  (cytosol)

8. all-trans-octaprenyl-diphosphate:4-hydroxybenzoate 3-octaprenyltransferase (rxn03893_c), EC 2.5.1.-, 2.5.1.39
   4-Hydroxybenzoate + Farnesylfarnesylgeraniol -> PPi + H+ + 3-Octaprenyl-4-hydroxybenzoate  (cytosol)

9. 3-octaprenyl-4-hydroxybenzoate carboxy-lyase (rxn03393_c), EC 4.1.1.-
   H+ + 3-Octaprenyl-4-hydroxybenzoate -> CO2 + 2-Octaprenylphenol  (cytosol)

Genes: 1580__SBML_DOTxSBML_DOT__peg_._1368, 1580__SBML_DOTxSBML_DOT__peg_._1369, 1580__SBML_DOTxSBML_DOT__peg_._111, 1580__SBML_DOTxSBML_DOT__peg_._112, 1580__SBML_DOTxSBML_DOT__peg_._113, 1580__SBML_DOTxSBML_DOT__peg_._114